One subsystem of HepG2model_modified (SysBioChalmers/EnzymeConstrained_humanModels), a genome-scale metabolic model of an organism or community that the file does not name: 14 reactions and 18 genes.

- ATP + selenate → adenylylselenate + PPi in the cytosol. HMR_7128 (EC 2.7.7.4), encoded by PAPSS1.
- adenylylselenate + ATP → 3-phosphoadenylylselenate + ADP in the cytosol. HMR_7129 (EC 2.7.1.25), encoded by PAPSS1.
- 3-phosphoadenylylselenate + NADPH → H+ + NADP+ + PAP + selenite in the cytosol. HMR_7130, no gene assigned.
- 5 H+ + 3 NADPH + selenite ⇌ 3 H2O + 3 NADP+ + selenide in the cytosol. HMR_7131 (EC 1.8.1.9), encoded by TXNRD2 or TXNRD3 or TXNRD1.
- alanine + pyridoxal-phosphate + selenide ⇌ pyridoxine-phosphate + selenocysteine in the cytosol. HMR_7133 (EC 4.4.1.16), encoded by SCLY.
- H2O + selenocystathionine ⇌ 2-oxobutyrate + NH3 + selenocysteine in the cytosol. HMR_7134 (EC 4.4.1.1), encoded by CTH.
- H2O + selenomethionine ⇌ 2-oxobutyrate + methaneselenol + NH3 in the cytosol. HMR_7137 (EC 4.4.1.1), encoded by CTH.
- SAH + se-methyl-L-selenocysteine ⇌ SAM + selenocysteine in the cytosol. HMR_7140 (EC 2.1.1.9), no gene assigned.
- H2O + selenocystathionine → selenohomocysteine + serine in the cytosol. HMR_7135 (EC 4.2.1.22), encoded by CBS.
- H2O + se-adenosyl-L-selenohomocysteine ⇌ adenosine + selenohomocysteine in the cytosol. HMR_7136 (EC 3.3.1.1), encoded by AHCY or AHCYL2 or AHCYL1.
- H+ + NADPH + O2 + selenomethionine → H2O + NADP+ + selenomethionine-se-oxide in the cytosol. HMR_7138 (EC 1.14.13.8), encoded by FMO5.
- ATP + H+ + H2O + selenomethionine ⇌ Pi + PPi + se-adenosylselenomethionine in the cytosol. HMR_7139 (EC 2.5.1.6), encoded by MAT2B or MAT1A or MAT2A.
- H2O + se-methyl-L-selenocysteine → methaneselenol + NH3 + pyruvate in the cytosol. HMR_7141 (EC 4.4.1.16), encoded by SCLY.
- DNA + se-adenosylselenomethionine → DNA-5-methylcytosine + H+ + se-adenosyl-L-selenohomocysteine in the nucleus. HMR_8640 (EC 2.1.1.37), encoded by DNMT3B or TRDMT1 or DNMT3A or DNMT1.

Subsystem: Other amino acid